Gut microbiome atlas model msp_0163: Arachidonic acid metabolism
Organism: Firmicutes bacterium CAG:227 (metagenomic species pangenome msp_0163)
3 reactions.
The model file names no subsystems; reactions are grouped by the subsystem or pathway that their identifiers have in BiGG, VMH, KEGG or MetaCyc, so a group may be only a fragment of its pathway.

1. Glutathione: 5-HPETE oxidoreductase (rxn04840), EC 1.11.1.9
   2 GSH + 5(S)-HPETE => H2O + Oxidized glutathione + 5-HETE  (cytosol)

2. Glutathione: 15-HPETE oxidoreductase (rxn04841), EC 1.11.1.9
   2 GSH + 15(S)-HPETE => H2O + Oxidized glutathione + 15(S)-HETE  (cytosol)

3. (5-Glutamyl)-peptide:amino-acid 5-glutamyltransferase (rxn11577), EC 2.3.2.2
   Leukotriene C4 + Amino acid <=> LTD4 + 5-L-Glutamyl amino acid  (cytosol)